Glycine, serine and threonine metabolism in an organism or community that the file does not name
Subsystem of SRR9220302.asm1 (Gibbons-Lab/2021_microbiome_course_data), a genome-scale metabolic model of an organism or community that the file does not name. It holds 7 reactions and 8 genes.
The model file names no subsystems; reactions are grouped by the subsystem or pathway that their identifiers have in BiGG, VMH, KEGG or MetaCyc, so a group may be only a fragment of its pathway.

- Choline + NADP+ → Betaine aldehyde + H+ + NADPH in the cytosol. CHOLD3, encoded by k141_33_37 or k141_36_4.
- L-2,4-Diaminobutanoate + 2-Oxoglutarate + H+ → L-Aspartate 4-semialdehyde + L-Glutamate in the cytosol. DABAAT (EC 2.6.1.76), encoded by k141_69_8. Rhea 11160, 11161; KEGG R06977; MetaNetX MNXR97074.
- Glycine + H+ + Lipoylprotein S2X → S Aminomethyldihydrolipoylprotein CH6NS2X + CO2 in the cytosol. Glycine-cleavage complex (EC 1.4.4.2), encoded by k141_73_53 or (k141_36_50 and k141_73_53). KEGG R03425; MetaNetX MNXR100067.
- 2-Oxobutanoate + CoA + NAD+ → CO2 + NADH + Propanoyl-CoA in the cytosol. 2-Oxobutanoate dehydrogenase, cytosolic, encoded by k141_36_50 or k141_59_77. Rhea 33223, 33224; MetaNetX MNXR102133.
- L-Serine → 2-aminoprop-2-enoate + H2O + H+ in the cytosol. SERDA, encoded by k141_59_136.
- 2-aminoprop-2-enoate + H2O + H+ → Ammonium + Pyruvate in the cytosol. APDH, no gene assigned.
- L-Serine → H+ + Ammonia + Pyruvate in the cytosol. L-serine ammonia-lyase (EC 4.3.1.15, 4.3.1.17, 4.3.1.19), encoded by k141_49_22. Rhea 19169, 19170; KEGG R00220, R00223; MetaNetX MNXR104339.